The Consensus Genome-Scale Metabolic Model of Yeast (hongzhonglu/digital_cell_course): Phenylalanine, tyrosine and tryptophan biosynthesis
Organism: an organism or community that the file does not name
31 reactions and 19 genes.

1. 2-deoxy-D-arabino-heptulosonate 7-phosphate synthetase, EC 2.5.1.54
   D-erythrose 4-phosphate + H2O + phosphoenolpyruvate => 7-phospho-2-dehydro-3-deoxy-D-arabino-heptonic acid + phosphate  (mitochondrion)
   Genes: COBRAProtein162 [ARO3] or COBRAProtein86 [ARO4]
   KEGG R01826; MetaNetX MNXR97218

2. 3-deoxy-D-arabino-heptulosonate 7-phosphate synthetase, EC 2.5.1.54
   D-erythrose 4-phosphate + H2O + phosphoenolpyruvate => 7-phospho-2-dehydro-3-deoxy-D-arabino-heptonic acid + phosphate  (cytoplasm)
   Genes: COBRAProtein86 [ARO4] or COBRAProtein162 [ARO3]
   Evidence: PMID 2880280
   KEGG R01826; MetaNetX MNXR97218

3. 3-dehydroquinate synthase, EC 1.1.1.25, 2.5.1.19, 2.7.1.71, 4.2.1.10, 4.2.3.4
   7-phospho-2-dehydro-3-deoxy-D-arabino-heptonic acid => 3-dehydroquinate + phosphate  (cytoplasm)
   Genes: COBRAProtein173 [ARO1]
   Evidence: PMID 6355828
   KEGG R03083; MetaNetX MNXR97447

4. 3-dehydroquinate dehydratase, EC 1.1.1.25, 2.5.1.19, 2.7.1.71, 4.2.1.10, 4.2.3.4
   3-dehydroquinate => 3-dehydroshikimate + H2O  (cytoplasm)
   Genes: COBRAProtein173 [ARO1]
   KEGG R03084; MetaNetX MNXR97449

5. shikimate dehydrogenase, EC 1.1.1.25, 2.5.1.19, 2.7.1.71, 4.2.1.10, 4.2.3.4
   3-dehydroshikimate + H+ + NADPH => NADP(+) + shikimate  (cytoplasm)
   Genes: COBRAProtein173 [ARO1]
   Evidence: PMID 6355828
   KEGG R02413; MetaNetX MNXR104378

6. prephenate dehydrogenase (NADP), EC 1.3.1.13
   NADP(+) + prephenate => 3-(4-hydroxyphenyl)pyruvate + carbon dioxide + NADPH  (cytoplasm)
   Genes: COBRAProtein71 [TYR1]
   Evidence: PMID 2697638
   KEGG R01730; MetaNetX MNXR103122

7. tyrosine transaminase, EC 2.6.1.39, 2.6.1.57
   3-(4-hydroxyphenyl)pyruvate + L-glutamate <=> 2-oxoglutarate + L-tyrosine  (cytoplasm)
   Genes: COBRAProtein326 [ARO8]
   Evidence: PMID 9491082, 9491083
   KEGG R00734; MetaNetX MNXR105000

8. 2-aminoadipate transaminase, EC 2.6.1.39, 2.6.1.57, 2.6.1.7
   2-oxoadipic acid + L-glutamate <=> 2-oxoglutarate + L-2-aminoadipate  (cytoplasm)
   Genes: COBRAProtein281 [YER152C] or COBRAProtein326 [ARO8] or COBRAProtein464 [BNA3]
   Evidence: PMID 10714900, 19342587
   KEGG R01939; MetaNetX MNXR95160

9. aspartate transaminase, EC 2.6.1.1
   2-oxoglutarate + L-aspartate <=> L-glutamate + oxaloacetate  (cytoplasm)
   Genes: COBRAProtein586 [AAT2]
   Evidence: PMID 1859361
   KEGG R00355; MetaNetX MNXR96079

10. histidinol-phosphate transaminase, EC 2.6.1.9
   3-(imidazol-4-yl)-2-oxopropyl dihydrogen phosphate + L-glutamate => 2-oxoglutarate + L-histidinol phosphate  (cytoplasm)
   Genes: COBRAProtein444 [HIS5]
   KEGG R03243; MetaNetX MNXR95852

11. L-erythro-4-hydroxyglutamate:2-oxoglutarate aminotransferase, EC 2.6.1.1
   2-oxoglutarate + erythro-4-hydroxy-L-glutamic acid => 4-hydroxy-2-oxoglutarate + L-glutamate  (cytoplasm)
   Genes: COBRAProtein586 [AAT2]
   MetaNetX MNXR97908

12. phenylalanine transaminase, EC 2.6.1.39, 2.6.1.57
   2-oxoglutarate + L-phenylalanine <=> keto-phenylpyruvate + L-glutamate  (cytoplasm)
   Genes: COBRAProtein326 [ARO8]
   Evidence: PMID 9491082, 9491083
   KEGG R00694; MetaNetX MNXR102631

13. phenylalanine transaminase, EC 2.6.1.57, 2.6.1.7
   L-phenylalanine + pyruvate <=> keto-phenylpyruvate + L-alanine  (cytoplasm)
   Genes: COBRAProtein420 [ARO9]
   Evidence: PMID 9491082, 9491083
   KEGG R00694; MetaNetX MNXR102631

14. tryptophan transaminase, EC 2.6.1.57, 2.6.1.7
   keto-phenylpyruvate + L-tryptophan => indole-3-pyruvate + L-phenylalanine  (cytoplasm)
   Genes: COBRAProtein420 [ARO9]
   Evidence: PMID 9491082, 9491083
   KEGG R00684; MetaNetX MNXR104947

15. tyrosine transaminase, EC 2.6.1.57, 2.6.1.7
   3-(4-hydroxyphenyl)pyruvate + L-alanine <=> L-tyrosine + pyruvate  (cytoplasm)
   Genes: COBRAProtein420 [ARO9]
   Evidence: PMID 9491082, 9491083
   KEGG R00734; MetaNetX MNXR105000

16. tryptophan transaminase, EC 2.6.1.39, 2.6.1.57
   2-oxoglutarate + L-tryptophan => indole-3-pyruvate + L-glutamate  (cytoplasm)
   Genes: COBRAProtein326 [ARO8]
   Evidence: PMID 9491082, 9491083
   KEGG R00684; MetaNetX MNXR104947

17. shikimate kinase, EC 1.1.1.25, 2.5.1.19, 2.7.1.71, 4.2.1.10, 4.2.3.4
   ATP + shikimate => 3-phosphoshikimic acid + ADP + H+  (cytoplasm)
   Genes: COBRAProtein173 [ARO1]
   Evidence: PMID 6355828
   KEGG R02412; MetaNetX MNXR104379

18. 3-phosphoshikimate 1-carboxyvinyltransferase, EC 1.1.1.25, 2.5.1.19, 2.7.1.71, 4.2.1.10, 4.2.3.4
   3-phosphoshikimic acid + phosphoenolpyruvate => 5-O-(1-carboxyvinyl)-3-phosphoshikimic acid + phosphate  (cytoplasm)
   Genes: COBRAProtein173 [ARO1]
   Evidence: PMID 6355828
   KEGG R03460; MetaNetX MNXR103226

19. chorismate synthase, EC 4.2.3.5
   5-O-(1-carboxyvinyl)-3-phosphoshikimic acid => chorismate + phosphate  (cytoplasm)
   Genes: COBRAProtein320 [ARO2]
   Evidence: PMID 8971708
   KEGG R01714; MetaNetX MNXR96709

20. anthranilate synthase, EC 4.1.3.27
   chorismate + L-glutamine => anthranilate + H+ + L-glutamate + pyruvate  (cytoplasm)
   Genes: COBRAProtein277 [TRP2] and COBRAProtein553 [TRP3]
   Evidence: PMID 8001582
   KEGG R00986; MetaNetX MNXR95843

21. anthranilate phosphoribosyltransferase, EC 2.4.2.18
   anthranilate + PRPP => diphosphate + N-(5-phospho-beta-D-ribosyl)anthranilate  (cytoplasm)
   Genes: COBRAProtein208 [TRP4]
   KEGG R01073; MetaNetX MNXR95842

22. phosphoribosylanthranilate isomerase, EC 5.3.1.24
   N-(5-phospho-beta-D-ribosyl)anthranilate => 1-(2-carboxyphenylamino)-1-deoxy-D-ribulose 5-phosphate  (cytoplasm)
   Genes: COBRAProtein158 [TRP1]
   Evidence: PMID 348687
   KEGG R03509; MetaNetX MNXR103156

23. indole-3-glycerol-phosphate synthase, EC 4.1.1.48, 4.1.3.27
   1-(2-carboxyphenylamino)-1-deoxy-D-ribulose 5-phosphate + H+ => 1-C-(indol-3-yl)glycerol 3-phosphate + carbon dioxide + H2O  (cytoplasm)
   Genes: COBRAProtein553 [TRP3]
   Evidence: PMID 6323449
   KEGG R03508; MetaNetX MNXR100814

24. tryptophan synthase (indoleglycerol phosphate), EC 4.2.1.20
   1-C-(indol-3-yl)glycerol 3-phosphate + L-serine => glyceraldehyde 3-phosphate + H2O + L-tryptophan  (cytoplasm)
   Genes: COBRAProtein307 [TRP5]
   Evidence: PMID 6342605
   MetaNetX MNXR132685

25. chorismate mutase, EC 5.4.99.5
   chorismate => prephenate  (cytoplasm)
   Genes: COBRAProtein891 [ARO7]
   Evidence: PMID 3027508
   KEGG R01715; MetaNetX MNXR96708

26. prephenate dehydratase, EC 4.2.1.51
   H+ + prephenate => carbon dioxide + H2O + keto-phenylpyruvate  (cytoplasm)
   Genes: COBRAProtein745 [PHA2]
   Evidence: PMID 7502583
   KEGG R01373; MetaNetX MNXR103123

27. aspartate transaminase, EC 2.6.1.1
   L-glutamate + oxaloacetate => 2-oxoglutarate + L-aspartate  (mitochondrion)
   Genes: COBRAProtein536 [AAT1]
   Evidence: PMID 1482685
   KEGG R00355; MetaNetX MNXR96079

28. L-erythro-4-hydroxyglutamate:2-oxoglutarate aminotransferase, EC 2.6.1.1
   2-oxoglutarate + erythro-4-hydroxy-L-glutamic acid => 4-hydroxy-2-oxoglutarate + L-glutamate  (mitochondrion)
   Genes: COBRAProtein536 [AAT1]
   MetaNetX MNXR97908

29. aspartate transaminase, EC 2.6.1.1
   2-oxoglutarate + L-aspartate <=> L-glutamate + oxaloacetate  (peroxisome)
   Genes: COBRAProtein586 [AAT2]
   Evidence: PMID 9288922
   KEGG R00355; MetaNetX MNXR96079

30. tyrosine transaminase, EC 2.6.1.1
   3-(4-hydroxyphenyl)pyruvate + L-glutamate => 2-oxoglutarate + L-tyrosine  (peroxisome)
   Genes: COBRAProtein586 [AAT2]
   KEGG R00734; MetaNetX MNXR105000

31. L-erythro-4-hydroxyglutamate:2-oxoglutarate aminotransferase, EC 2.6.1.1
   2-oxoglutarate + erythro-4-hydroxy-L-glutamic acid => 4-hydroxy-2-oxoglutarate + L-glutamate  (peroxisome)
   Genes: COBRAProtein586 [AAT2]
   MetaNetX MNXR97908